AGORA2 Klebsiella oxytoca 11492 1: Plant polysaccharide degradation
Organism: Klebsiella oxytoca 11492 1
4 reactions and 2 genes.
Reactions are grouped by the subsystem they have in other AGORA2 strains.

1. a-galactosidase (melibiose), EC 3.2.1.22
   H2O + Melibiose -> D-Galactose + D-glucose  (cytoplasm)
   Genes: O3W_RS0123625 or O3W_RS0111445

2. a-galactosidase (stachyose), EC 3.2.1.22
   H2O + Stachyose <-> D-Galactose + Raffinose  (cytoplasm)
   Genes: O3W_RS0111445 or O3W_RS0123625

3. Raffinose galactohydrolase, EC 3.2.1.22
   H2O + Raffinose -> D-Galactose + Sucrose  (cytoplasm)
   Genes: O3W_RS0111445 or O3W_RS0123625

4. sucrose hydrolyzing enzyme, EC 3.2.1.26
   H2O + Sucrose -> D-Fructose + D-glucose  (cytoplasm)